Pathway: Metabolic pathways - Candidatus Thiothrix singaporensis (part 6 of 6)
KEGG pathway this01100
Organism: Candidatus Thiothrix singaporensis (Prokaryotes > Bacteria > other Gammaproteobacteria > Thiothrix)
Genes are placed on KEGG's reference pathway by orthology. The organism may not use every step.

[Further reactions]
Nicotinate D-ribonucleotide <=> Nicotinate D-ribonucleoside. Nicotinate D-ribonucleotide + H2O <=> Nicotinate D-ribonucleoside + Orthophosphate (R03346, EC 3.1.3.5). Catalysed by 5'-nucleotidase / UDP-sugar diphosphatase: nadN.
NAD+ <=> NADP+. ATP + NAD+ <=> ADP + NADP+ (R00104, EC 2.7.1.23). Catalysed by NAD+ kinase: HZT40_06095.
NAD+ <=> Nicotinamide. NAD+ + Histone N6-acetyl-L-lysine + H2O <=> Nicotinamide + Histone-L-lysine + O-Acetyl-ADP-ribose + H+ (R10633, EC 2.3.1.286). Catalysed by NAD-dependent protein deacetylase/lipoamidase: cobB (HZT40_09715).
NAD+ <=> Nicotinamide. NAD+ + Protein N6-acetyl-L-lysine + H2O <=> Nicotinamide + Protein lysine + O-Acetyl-ADP-ribose + H+ (R10634, EC 2.3.1.286). Catalysed by NAD-dependent protein deacetylase/lipoamidase: cobB.
NAD+ <=> NADP+. NADPH + NAD+ + H+ <=> NADP+ + NADH + H+ (R13176, EC 7.1.1.1). Catalysed by proton-translocating NAD(P)+ transhydrogenase subunit alpha: HZT40_21850, HZT40_21855; proton-translocating NAD(P)+ transhydrogenase subunit beta: HZT40_21845.
dGDP <=> dGTP. dGTP + Pyruvate <=> dGDP + Phosphoenolpyruvate (R01858, EC 2.7.1.40). Catalysed by pyruvate kinase: pyk.
dGDP <=> dGMP. ATP + dGMP <=> ADP + dGDP (R02090, EC 2.7.4.8). Catalysed by guanylate kinase: gmk.
dCDP <=> dCMP. ATP + dCMP <=> ADP + dCDP (R01665, EC 2.7.4.25). Catalysed by CMP/dCMP kinase: HZT40_06705.
L-Alanine <=> D-Alanine (R00401, EC 5.1.1.1). Catalysed by alanine racemase: alr (HZT40_12260).
2,3-Dihydroxytoluene <=> 2-Hydroxy-6-keto-2,4-heptadienoate. 2,3-Dihydroxytoluene + Oxygen <=> 2-Hydroxy-6-keto-2,4-heptadienoate (R04089, EC 1.13.11.2). Catalysed by catechol 2,3-dioxygenase: HZT40_03385.
4-Guanidinobutanoate <=> 4-Aminobutanoate. 4-Guanidinobutanoate + H2O <=> 4-Aminobutanoate + Urea (R01990, EC 3.5.3.7). Catalysed by guanidinobutyrase: HZT40_20555.
Indole <=> L-Tryptophan. L-Serine + Indole <=> L-Tryptophan + H2O (R00674, EC 4.2.1.20). Catalysed by tryptophan synthase beta chain: HZT40_05015.
Pyridoxal phosphate <=> Pyridoxamine phosphate. Pyridoxamine phosphate + H2O + Oxygen <=> Pyridoxal phosphate + Ammonia + Hydrogen peroxide (R00277, EC 1.4.3.5). Catalysed by pyridoxamine 5'-phosphate oxidase: pdxH.
O-Phospho-L-serine <=> L-Cysteine. O-Phospho-L-serine + Hydrogen sulfide <=> L-Cysteine + Orthophosphate (R07274, EC 2.5.1.47). Catalysed by cysteine synthase: HZT40_07285.
O-Phospho-L-serine <=> S-Sulfo-L-cysteine. O-Phospho-L-serine + Thiosulfate <=> S-Sulfo-L-cysteine + Orthophosphate (R12092, EC 2.8.5.1). Catalysed by S-sulfo-L-cysteine synthase (3-phospho-L-serine-dependent): HZT40_06145.
Thymine <=> Thymidine. Thymidine + Orthophosphate <=> Thymine + 2-Deoxy-D-ribose 1-phosphate (R01570, EC 2.4.2.2). Catalysed by purine/pyrimidine-nucleoside phosphorylase: HZT40_04540.
dTTP <=> dTMP. dTTP + H2O <=> dTMP + Diphosphate (R11323, EC 3.6.1.9, 3.6.1.-). Catalysed by nucleoside triphosphate diphosphatase: mazG; nucleoside triphosphate pyrophosphatase: maf.
Thymidine <=> dTMP. dTMP + H2O <=> Thymidine + Orthophosphate (R01569, EC 3.1.3.5). Catalysed by 5'-nucleotidase / UDP-sugar diphosphatase: nadN.
Toluene <=> o-Cresol. Toluene + Oxygen + NADH + H+ <=> o-Cresol + NAD+ + H2O (R03560, EC 1.14.13.243). Catalysed by phenol/toluene 2-monooxygenase (NADH) P3/A3: HZT40_13285; phenol/toluene 2-monooxygenase (NADH) P1/A1: HZT40_13275; phenol/toluene 2-monooxygenase (NADH) P2/A2: HZT40_13280; phenol/toluene 2-monooxygenase (NADH) P4/A4: HZT40_13290; phenol/toluene 2-monooxygenase (NADH) P5/A5: HZT40_13300; phenol/toluene 2-monooxygenase (NADH) P0/A0: HZT40_13270.
o-Cresol <=> 2,3-Dihydroxytoluene. o-Cresol + Oxygen + NADH + H+ <=> 2,3-Dihydroxytoluene + NAD+ + H2O (R03608, EC 1.14.13.243). Catalysed by phenol/toluene 2-monooxygenase (NADH) P3/A3: HZT40_13285; phenol/toluene 2-monooxygenase (NADH) P1/A1: HZT40_13275; phenol/toluene 2-monooxygenase (NADH) P2/A2: HZT40_13280; phenol/toluene 2-monooxygenase (NADH) P4/A4: HZT40_13290; phenol/toluene 2-monooxygenase (NADH) P5/A5: HZT40_13300; phenol/toluene 2-monooxygenase (NADH) P0/A0: HZT40_13270.
Toluene <=> 4-Cresol. Toluene + NADH + H+ + Oxygen <=> 4-Cresol + NAD+ + H2O (R05666, EC 1.14.13.236). Catalysed by toluene monooxygenase system protein A: HZT40_03325; toluene monooxygenase system protein B: HZT40_03320; toluene monooxygenase system ferredoxin subunit: HZT40_03315; toluene monooxygenase system protein E: HZT40_03305; toluene monooxygenase electron transfer component: HZT40_03300.
7,8-Diaminononanoate <=> 8-Amino-7-(carboxyamino)nonanoate. 7,8-Diaminononanoate + CO2 <=> 8-Amino-7-(carboxyamino)nonanoate (R12933, EC 6.3.3.3). Catalysed by dethiobiotin synthetase: bioD.
3-Hydroxypimeloyl-CoA <=> 3-Oxopimeloyl-CoA. 3-Hydroxypimeloyl-CoA + NAD+ <=> 3-Oxopimeloyl-CoA + NADH + H+ (R05305, EC 1.1.1.35). Catalysed by 3-hydroxyacyl-CoA dehydrogenase: HZT40_03475.
3-Oxopimeloyl-CoA <=> Glutaryl-CoA. 3-Oxopimeloyl-CoA + CoA <=> Glutaryl-CoA + Acetyl-CoA (R05586, EC 2.3.1.16). Catalysed by acetyl-CoA acyltransferase: HZT40_03470.
Biotin <=> Biotinyl-5'-AMP. ATP + Biotin <=> Diphosphate + Biotinyl-5'-AMP (R01074, EC 6.3.4.15). Catalysed by BirA family transcriptional regulator, biotin operon repressor / biotin---[acetyl-CoA-carboxylase] ligase: HZT40_11600.
Biotinyl-5'-AMP <=> Holo-[carboxylase]. Biotinyl-5'-AMP + Apo-[carboxylase] <=> AMP + Holo-[carboxylase] (R05145, EC 6.3.4.15). Catalysed by BirA family transcriptional regulator, biotin operon repressor / biotin---[acetyl-CoA-carboxylase] ligase: HZT40_11600.
(S)-Ureidoglycolate <=> Urea. (S)-Ureidoglycolate <=> Glyoxylate + Urea (R00776, EC 4.3.2.3). Catalysed by ureidoglycolate lyase: HZT40_12700.
Urea <=> HCO3-. Urea + 2 H2O <=> HCO3- + 2 Ammonia (R13420, EC 3.5.1.5). Catalysed by urease subunit alpha: ureC (HZT40_12730).
HCO3- <=> CO2. HCO3- + H+ <=> CO2 + H2O (R10092, EC 4.2.1.1). Catalysed by carbonic anhydrase: HZT40_01400, HZT40_12165.
Starch <=> alpha-D-Glucose. Starch + H2O <=> D-Glucose + Starch (R01790, EC 3.2.1.3). Catalysed by glucoamylase: HZT40_06910.
7,8-Dihydrobiopterin <=> Biopterin. 7,8-Dihydrobiopterin + NADP+ <=> Biopterin + NADPH + H+ (R12644, EC 1.5.1.33). Catalysed by pteridine reductase: HZT40_01785.
Tetrahydrobiopterin <=> Biopterin. Tetrahydrobiopterin + 2 NADP+ <=> Biopterin + 2 NADPH + 2 H+ (R01812, EC 1.5.1.33). Catalysed by pteridine reductase: HZT40_01785.
Tetrahydrobiopterin <=> 4a-Hydroxytetrahydrobiopterin. L-Phenylalanine + Tetrahydrobiopterin + Oxygen <=> L-Tyrosine + 4a-Hydroxytetrahydrobiopterin (R07211, EC 1.14.16.1). Catalysed by phenylalanine-4-hydroxylase: HZT40_04310.
4a-Hydroxytetrahydrobiopterin <=> Dihydrobiopterin. 4a-Hydroxytetrahydrobiopterin <=> Dihydrobiopterin + H2O (R04734, EC 4.2.1.96). Catalysed by 4a-hydroxytetrahydrobiopterin dehydratase: HZT40_05270.
Tetrahydrobiopterin <=> 7,8-Dihydrobiopterin. Tetrahydrobiopterin + NADP+ <=> 7,8-Dihydrobiopterin + NADPH + H+ (R11765, EC 1.5.1.3, 1.5.1.33). Catalysed by dihydrofolate reductase: folA; pteridine reductase: HZT40_01785.
O-Acetyl-L-serine <=> S-Sulfo-L-cysteine. O-Acetyl-L-serine + Thiosulfate <=> S-Sulfo-L-cysteine + Acetate (R03132, EC 2.5.1.144). Catalysed by S-sulfo-L-cysteine synthase (O-acetyl-L-serine-dependent): cysM (HZT40_06050).
Reduced FMN <=> Prenylated FMNH2. Dimethylallyl phosphate + Reduced FMN <=> Prenylated FMNH2 + Orthophosphate (R11225, EC 2.5.1.129). Catalysed by flavin prenyltransferase: HZT40_11625.
S-(Hydroxymethyl)glutathione <=> S-Formylglutathione. S-(Hydroxymethyl)glutathione + NAD+ <=> S-Formylglutathione + NADH + H+ (R06983, EC 1.1.1.284). Catalysed by S-(hydroxymethyl)glutathione dehydrogenase / alcohol dehydrogenase: HZT40_06350.
S-Formylglutathione <=> Formate. S-Formylglutathione + H2O <=> Formate + Glutathione (R00527, EC 3.1.2.12). Catalysed by S-formylglutathione hydrolase: fghA (HZT40_06355).
Molybdoenzyme molybdenum cofactor <=> Guanylyl molybdenum cofactor. Molybdoenzyme molybdenum cofactor + GTP <=> Guanylyl molybdenum cofactor + Diphosphate (R11581, EC 2.7.7.77). Catalysed by molybdopterin-guanine dinucleotide biosynthesis protein: mobA (HZT40_21895).
Molybdoenzyme molybdenum cofactor <=> Cytidylyl molybdenum cofactor. Molybdoenzyme molybdenum cofactor + CTP <=> Cytidylyl molybdenum cofactor + Diphosphate (R11582, EC 2.7.7.76). Catalysed by molybdenum cofactor cytidylyltransferase: HZT40_21920.
5-Oxoproline <=> L-Glutamate. ATP + 5-Oxoproline + 2 H2O <=> ADP + Orthophosphate + L-Glutamate (R00251, EC 3.5.2.9). Catalysed by 5-oxoprolinase (ATP-hydrolysing): HZT40_08510.
Propanoate <=> Propanoyl-CoA. ATP + Propanoate + CoA <=> AMP + Diphosphate + Propanoyl-CoA (R00925, EC 6.2.1.1, 6.2.1.17). Catalysed by acetyl-CoA synthetase: acs; propionyl-CoA synthetase: HZT40_06210.
Propanoate <=> Propanoyl phosphate. ATP + Propanoate <=> ADP + Propanoyl phosphate (R01353, EC 2.7.2.1). Catalysed by acetate kinase: HZT40_08330.
D-Tagatose 6-phosphate <=> D-Tagatose 1,6-bisphosphate. D-Tagatose 6-phosphate + ATP <=> D-Tagatose 1,6-bisphosphate + ADP (R03236, EC 2.7.1.11). Catalysed by ATP-dependent phosphofructokinase / diphosphate-dependent phosphofructokinase: HZT40_21265.
myo-Inositol 4-phosphate <=> myo-Inositol. myo-Inositol 4-phosphate + H2O <=> myo-Inositol + Orthophosphate (R01186, EC 3.1.3.25). Catalysed by myo-inositol-1(or 4)-monophosphatase: HZT40_04430, HZT40_22980.
Agmatine <=> N-Carbamoylputrescine. Agmatine + H2O <=> N-Carbamoylputrescine + Ammonia (R01416, EC 3.5.3.12). Catalysed by agmatine deiminase: HZT40_13860.
N-Carbamoylputrescine <=> Putrescine. N-Carbamoylputrescine + H2O <=> Putrescine + CO2 + Ammonia (R01152, EC 3.5.1.53). Catalysed by N-carbamoylputrescine amidase: HZT40_08400.
3,4-Dihydroxymandelaldehyde <=> 3,4-Dihydroxyphenylethyleneglycol. 3,4-Dihydroxyphenylethyleneglycol + NAD+ <=> 3,4-Dihydroxymandelaldehyde + NADH + H+ (R04880, EC 1.1.1.1). Catalysed by S-(hydroxymethyl)glutathione dehydrogenase / alcohol dehydrogenase: HZT40_06350.
L-Glutamate 5-semialdehyde <=> L-Glutamate. L-Glutamate 5-semialdehyde + NAD+ + H2O <=> L-Glutamate + NADH + H+ (R00245, EC 1.2.1.88). Catalysed by RHH-type transcriptional regulator, proline utilization regulon repressor / proline dehydrogenase / delta 1-pyrroline-5-carboxylate dehydrogenase: putA.
3'-Phosphoadenylyl sulfate <=> Adenylyl sulfate. 3'-Phosphoadenylyl sulfate + H2O <=> Adenylyl sulfate + Orthophosphate (R00508, EC 3.1.3.7). Catalysed by 3'(2'), 5'-bisphosphate nucleotidase: cysQ (HZT40_15370).
sn-Glycerol 3-phosphate <=> Glycerone phosphate. sn-Glycerol 3-phosphate + NAD+ <=> Glycerone phosphate + NADH + H+ (R00842, EC 1.1.1.94). Catalysed by glycerol-3-phosphate dehydrogenase (NAD(P)+): HZT40_17665.
sn-Glycerol 3-phosphate <=> Glycerone phosphate. sn-Glycerol 3-phosphate + NADP+ <=> Glycerone phosphate + NADPH + H+ (R00844, EC 1.1.1.94). Catalysed by glycerol-3-phosphate dehydrogenase (NAD(P)+): HZT40_17665.
sn-Glycerol 3-phosphate <=> Glycerone phosphate. sn-Glycerol 3-phosphate + FAD <=> Glycerone phosphate + FADH2 (R00848, EC 1.1.5.3). Catalysed by glycerol-3-phosphate dehydrogenase subunit C: HZT40_17620.
1,2-Diacyl-sn-glycerol <=> Phosphatidate. ATP + 1,2-Diacyl-sn-glycerol <=> ADP + Phosphatidate (R02240, EC 2.7.1.107). Catalysed by diacylglycerol kinase (ATP): HZT40_14195.
1,2-Diacyl-sn-glycerol <=> 1,2-Diacyl-3-alpha-D-glucosyl-sn-glycerol. UDP-glucose + 1,2-Diacyl-sn-glycerol <=> UDP + 1,2-Diacyl-3-alpha-D-glucosyl-sn-glycerol (R10850, EC 2.4.1.337). Catalysed by 1,2-diacylglycerol 3-alpha-glucosyltransferase: HZT40_10465.
CDP-diacylglycerol <=> Phosphatidylglycerophosphate. CDP-diacylglycerol + sn-Glycerol 3-phosphate <=> CMP + Phosphatidylglycerophosphate (R01801, EC 2.7.8.5). Catalysed by CDP-diacylglycerol---glycerol-3-phosphate 3-phosphatidyltransferase: pgsA (HZT40_05635).
Phosphatidylglycerophosphate <=> Phosphatidylglycerol. Phosphatidylglycerophosphate + H2O <=> Phosphatidylglycerol + Orthophosphate (R02029, EC 3.1.3.27). Catalysed by phosphatidylglycerophosphatase A: HZT40_05890.
CDP-diacylglycerol + Phosphatidylglycerol <=> Cardiolipin. Phosphatidylglycerol + CDP-diacylglycerol <=> Cardiolipin + CMP (R02030, EC 2.7.8.41). Catalysed by cardiolipin synthase (CMP-forming): HZT40_13205.
Cardiolipin <=> Phosphatidylglycerol. 2 Phosphatidylglycerol <=> Cardiolipin + Glycerol (R07390, EC 2.7.8.-). Catalysed by cardiolipin synthase A/B: cls (HZT40_03620), cls (HZT40_05045).
D-Glucose 6-phosphate <=> D-Glucose. ATP + D-Glucose <=> ADP + D-Glucose 6-phosphate (R00299, EC 2.7.1.2). Catalysed by glucokinase: glk, HZT40_19865.
D-Glucose 6-phosphate <=> D-Fructose 6-phosphate (R00771, EC 5.3.1.9). Catalysed by glucose-6-phosphate isomerase: pgi.
Glutathione <=> Cys-Gly. Glutathione + H2O <=> Cys-Gly + L-Glutamate (R00494, EC 3.4.19.13). Catalysed by gamma-glutamyltranspeptidase / glutathione hydrolase: ggt (HZT40_04775).
Cys-Gly <=> Glycine + L-Cysteine. Cys-Gly + H2O <=> L-Cysteine + Glycine (R00899, EC 3.4.11.1, 3.4.11.2). Catalysed by leucyl aminopeptidase: HZT40_09645, HZT40_09690; aminopeptidase N: pepN (HZT40_06280).
Glutathione <=> (5-L-Glutamyl)-L-amino acid. Glutathione + L-Amino acid <=> Cys-Gly + (5-L-Glutamyl)-L-amino acid (R01262, EC 2.3.2.2). Catalysed by gamma-glutamyltranspeptidase / glutathione hydrolase: ggt.
Glutathione <=> R-S-Glutathione. RX + Glutathione <=> Halide + R-S-Glutathione (R03522, EC 2.5.1.18). Catalysed by glutathione S-transferase: HZT40_17500, HZT40_20965, HZT40_20985.
R-S-Glutathione <=> R-S-Cysteinylglycine. R-S-Glutathione + H2O <=> R-S-Cysteinylglycine + L-Glutamate (R03916, EC 2.3.2.2). Catalysed by gamma-glutamyltranspeptidase / glutathione hydrolase: ggt.
R-S-Cysteinylglycine <=> S-Substituted L-cysteine. R-S-Cysteinylglycine + H2O <=> S-Substituted L-cysteine + Glycine (R04951, EC 3.4.11.1, 3.4.11.2). Catalysed by leucyl aminopeptidase: HZT40_09645, HZT40_09690; aminopeptidase N: pepN.
Glutathione disulfide <=> Glutathione. 2 Glutathione + NADP+ <=> Glutathione disulfide + NADPH + H+ (R00115, EC 1.8.1.7). Catalysed by glutathione reductase (NADPH): gorA (HZT40_15405).
Glutathione disulfide <=> Glutathione. 2 Glutathione + ROOH <=> Glutathione disulfide + H2O + ROH (R12578, EC 1.11.1.27). Catalysed by glutathione-dependent peroxiredoxin: HZT40_15410.
Peptide <=> L-Proline. Peptide + H2O <=> L-Proline + Peptide (R00135, EC 3.4.11.5). Catalysed by proline iminopeptidase: pip (HZT40_17365), HZT40_22175.
Trithionate <=> HSO3-. Trithionate + HO- + NAD+ + 2 H2O <=> 3 HSO3- + NADH + H+ (R00295, EC 1.8.1.22). Catalysed by dissimilatory sulfite reductase alpha subunit: dsrA; dissimilatory sulfite reductase beta subunit: dsrB; dissimilatory sulfite reductase flavoprotein subunit: HZT40_16465.
L-Asparagine <=> L-Aspartate. L-Asparagine + H2O <=> L-Aspartate + Ammonia (R00485, EC 3.5.1.1). Catalysed by L-asparaginase / beta-aspartyl-peptidase: HZT40_12875.
L-Asparagine <=> L-Aspartate. ATP + L-Aspartate + L-Glutamine + H2O <=> AMP + Diphosphate + L-Asparagine + L-Glutamate (R00578, EC 6.3.5.4). Catalysed by asparagine synthase (glutamine-hydrolysing): HZT40_01215, asnB (HZT40_03790).
ITP <=> IMP. ITP + H2O <=> IMP + Diphosphate (R00720, EC 3.6.1.66, 3.6.1.8). Catalysed by nucleoside triphosphate diphosphatase: mazG.
Ethanol <=> Acetaldehyde. Ethanol + NAD+ <=> Acetaldehyde + NADH + H+ (R00754, EC 1.1.1.1). Catalysed by S-(hydroxymethyl)glutathione dehydrogenase / alcohol dehydrogenase: HZT40_06350.
Sucrose 6'-phosphate <=> UDP-glucose. UDP-glucose + D-Fructose 6-phosphate <=> UDP + Sucrose 6'-phosphate (R00766, EC 2.4.1.14). Catalysed by sucrose-phosphate synthase: HZT40_13735.
D-Ribose <=> D-Ribose 5-phosphate. ATP + D-Ribose <=> ADP + D-Ribose 5-phosphate (R01051, EC 2.7.1.15). Catalysed by ribokinase: HZT40_15610.
ADP-ribose <=> D-Ribose 5-phosphate. ADP-ribose + H2O <=> AMP + D-Ribose 5-phosphate (R01054, EC 3.6.1.-). Catalysed by ADP compounds hydrolase: nudE (HZT40_15365).
Histamine <=> L-Histidine. L-Histidine <=> Histamine + CO2 (R01167, EC 4.1.1.22). Catalysed by histidine decarboxylase: HZT40_04285.
Butanal <=> Butanoyl-CoA. Butanal + CoA + NAD+ <=> Butanoyl-CoA + NADH + H+ (R01172, EC 1.2.1.10, 1.2.1.87). Catalysed by acetaldehyde/propanal dehydrogenase: HZT40_10610.
O-Acetyl-L-homoserine <=> L-Homocysteine. O-Acetyl-L-homoserine + Hydrogen sulfide <=> L-Homocysteine + Acetate (R01287, EC 2.5.1.49). Catalysed by O-acetylhomoserine (thiol)-lyase: HZT40_19355, HZT40_23000.
Acyl-[acyl-carrier protein] <=> trans-2,3-Dehydroacyl-[acyl-carrier protein]. Acyl-[acyl-carrier protein] + NADP+ <=> trans-2,3-Dehydroacyl-[acyl-carrier protein] + NADPH + H+ (R01404, EC 1.3.1.10). Catalysed by enoyl-[acyl-carrier protein] reductase I: HZT40_02265.
Cob(I)alamin <=> Cobamide coenzyme. ATP + Cob(I)alamin <=> Triphosphate + Cobamide coenzyme (R01492, EC 2.5.1.17). Catalysed by cob(I)alamin adenosyltransferase: cobO.
Deoxycytidine <=> dCMP. dCMP + H2O <=> Deoxycytidine + Orthophosphate (R01664, EC 3.1.3.5). Catalysed by 5'-nucleotidase / UDP-sugar diphosphatase: nadN.
Pyridoxal <=> Pyridoxamine. Pyridoxamine + H2O + Oxygen <=> Pyridoxal + Ammonia + Hydrogen peroxide (R01710, EC 1.4.3.5). Catalysed by pyridoxamine 5'-phosphate oxidase: pdxH.
Pyridoxal <=> Pyridoxine. Pyridoxine + Oxygen <=> Pyridoxal + Hydrogen peroxide (R01711, EC 1.4.3.5). Catalysed by pyridoxamine 5'-phosphate oxidase: pdxH.
(R)-S-Lactoylglutathione <=> (R)-Lactate. (R)-S-Lactoylglutathione + H2O <=> Glutathione + (R)-Lactate (R01736, EC 3.1.2.6). Catalysed by hydroxyacylglutathione hydrolase: gloB (HZT40_16130), HZT40_19120.
O-Acetyl-L-homoserine <=> L-Homoserine. Acetyl-CoA + L-Homoserine <=> CoA + O-Acetyl-L-homoserine (R01776, EC 2.3.1.31). Catalysed by homoserine O-acetyltransferase/O-succinyltransferase: metX; homoserine O-succinyltransferase/O-acetyltransferase: HZT40_05135.
O-Acetyl-L-homoserine <=> L-Homocysteine. O-Acetyl-L-homoserine + Thiosulfate + Thioredoxin + H+ <=> L-Homocysteine + Sulfite + Thioredoxin disulfide + Acetate (R02026). Catalysed by O-acetylhomoserine (thiol)-lyase: HZT40_19355, HZT40_23000.
Nicotinamide-beta-riboside <=> Nicotinamide D-ribonucleotide. Nicotinamide D-ribonucleotide + H2O <=> Nicotinamide-beta-riboside + Orthophosphate (R02323, EC 3.1.3.5). Catalysed by 5'-nucleotidase / UDP-sugar diphosphatase: nadN.
Nicotinamide D-ribonucleotide <=> NAD+. NAD+ + H2O <=> AMP + Nicotinamide D-ribonucleotide (R00103, EC 3.6.1.9). Catalysed by nucleoside triphosphate diphosphatase: mazG.
Nicotinamide D-ribonucleotide <=> NAD+. ATP + Nicotinamide D-ribonucleotide <=> Diphosphate + NAD+ (R00137, EC 2.7.7.1, 2.7.7.18). Catalysed by nicotinate-nucleotide adenylyltransferase: nadD; bifunctional NMN adenylyltransferase/nudix hydrolase: HZT40_18550.
Nicotinamide D-ribonucleotide <=> Nicotinamide. Nicotinamide D-ribonucleotide + Diphosphate <=> Nicotinamide + 5-Phospho-alpha-D-ribose 1-diphosphate (R01271, EC 2.4.2.12). Catalysed by nicotinamide phosphoribosyltransferase: HZT40_18545.
Nicotinamide D-ribonucleotide <=> Nicotinate D-ribonucleotide. Nicotinamide D-ribonucleotide + H2O <=> Nicotinate D-ribonucleotide + Ammonia (R02322, EC 3.5.1.42). Catalysed by nicotinamide-nucleotide amidase: HZT40_09855.
Deoxyuridine <=> dUMP. dUMP + H2O <=> Deoxyuridine + Orthophosphate (R02102, EC 3.1.3.5). Catalysed by 5'-nucleotidase / UDP-sugar diphosphatase: nadN.
(R)-S-Lactoylglutathione <=> Methylglyoxal. (R)-S-Lactoylglutathione <=> Glutathione + Methylglyoxal (R02530, EC 4.4.1.5). Catalysed by lactoylglutathione lyase: gloA (HZT40_20820).
beta-D-Fructose 6-phosphate <=> alpha-D-Glucose 6-phosphate. alpha-D-Glucose 6-phosphate <=> beta-D-Fructose 6-phosphate (R02740, EC 5.3.1.9). Catalysed by glucose-6-phosphate isomerase: pgi.
2-Deoxy-D-ribose 5-phosphate <=> Deoxyribose. 2-Deoxy-D-ribose 5-phosphate + ADP <=> Deoxyribose + ATP (R02750, EC 2.7.1.15). Catalysed by ribokinase: HZT40_15610.
3-Oxoacyl-[acyl-carrier protein] <=> (3R)-3-Hydroxyacyl-[acyl-carrier protein]. (3R)-3-Hydroxyacyl-[acyl-carrier protein] + NADP+ <=> 3-Oxoacyl-[acyl-carrier protein] + NADPH + H+ (R02767, EC 1.1.1.100). Catalysed by 3-oxoacyl-[acyl-carrier protein] reductase: HZT40_03345, HZT40_17345.
(3R)-3-Hydroxyacyl-[acyl-carrier protein] <=> trans-2,3-Dehydroacyl-[acyl-carrier protein]. (3R)-3-Hydroxyacyl-[acyl-carrier protein] <=> trans-2,3-Dehydroacyl-[acyl-carrier protein] + H2O (R10208, EC 4.2.1.59). Catalysed by 3-hydroxyacyl-[acyl-carrier protein] dehydratase / trans-2-decenoyl-[acyl-carrier protein] isomerase: fabA.
UDP-N-acetylmuramoyl-L-alanine <=> UDP-N-acetylmuramoyl-L-alanyl-D-glutamate. ATP + UDP-N-acetylmuramoyl-L-alanine + D-Glutamate <=> ADP + Orthophosphate + UDP-N-acetylmuramoyl-L-alanyl-D-glutamate (R02783, EC 6.3.2.9). Catalysed by UDP-N-acetylmuramoylalanine--D-glutamate ligase: HZT40_11775.
UDPMurNAc(oyl-L-Ala-D-gamma-Glu-L-Lys-D-Ala-D-Ala) <=> MurAc(oyl-L-Ala-D-gamma-Glu-L-Lys-D-Ala-D-Ala)-diphospho-undecaprenol. UDPMurNAc(oyl-L-Ala-D-gamma-Glu-L-Lys-D-Ala-D-Ala) + di-trans,poly-cis-Undecaprenyl phosphate <=> UMP + MurAc(oyl-L-Ala-D-gamma-Glu-L-Lys-D-Ala-D-Ala)-diphospho-undecaprenol (R05629, EC 2.7.8.13). Catalysed by phospho-N-acetylmuramoyl-pentapeptide-transferase: HZT40_11780.
MurAc(oyl-L-Ala-D-gamma-Glu-L-Lys-D-Ala-D-Ala)-diphospho-undecaprenol <=> Undecaprenyl-diphospho-N-acetylmuramoyl-(N-acetylglucosamine)-L-alanyl-gamma-D-glutamyl-L-lysyl-D-alanyl-D-alanine. MurAc(oyl-L-Ala-D-gamma-Glu-L-Lys-D-Ala-D-Ala)-diphospho-undecaprenol + UDP-N-acetyl-alpha-D-glucosamine <=> Undecaprenyl-diphospho-N-acetylmuramoyl-(N-acetylglucosamine)-L-alanyl-gamma-D-glutamyl-L-lysyl-D-alanyl-D-alanine + UDP (R05662, EC 2.4.1.227). Catalysed by UDP-N-acetylglucosamine--N-acetylmuramyl-(pentapeptide) pyrophosphoryl-undecaprenol N-acetylglucosamine transferase: murG.
Pantetheine <=> Pantetheine 4'-phosphate. ATP + Pantetheine <=> ADP + Pantetheine 4'-phosphate (R02971, EC 2.7.1.33). Catalysed by type III pantothenate kinase: HZT40_11595.
UDP-N-acetylmuramoyl-L-alanine <=> UDP-N-acetylmuramate. ATP + UDP-N-acetylmuramate + L-Alanine <=> ADP + Orthophosphate + UDP-N-acetylmuramoyl-L-alanine (R03193, EC 6.3.2.8). Catalysed by UDP-N-acetylmuramate--alanine ligase: murC (HZT40_11760).
Carbamate <=> Carbamoyl phosphate. ATP + Carbamate <=> ADP + Carbamoyl phosphate (R01395, EC 6.3.5.5). Catalysed by carbamoyl-phosphate synthase large subunit: carB.
L-Selenocysteine <=> L-Alanine + Hydrogen selenide. L-Selenocysteine + Reduced acceptor <=> Hydrogen selenide + L-Alanine + Acceptor (R03599, EC 4.4.1.16). Catalysed by cysteine desulfurase / selenocysteine lyase: sufS (HZT40_21915).
Hydrogen selenide <=> Selenophosphoric acid. ATP + Hydrogen selenide + H2O <=> AMP + Selenophosphoric acid + Orthophosphate (R03595, EC 2.7.9.3). Catalysed by selenide, water dikinase: selD (HZT40_13790).
Glutaminyl-tRNA <=> L-Glutamine. ATP + L-Glutamine + tRNA(Gln) <=> AMP + Diphosphate + Glutaminyl-tRNA (R03652, EC 6.1.1.18). Catalysed by glutaminyl-tRNA synthetase: HZT40_08190.
Phylloquinone <=> Phylloquinol. Phylloquinone + NADH + H+ <=> Phylloquinol + NAD+ (R03816, EC 1.6.5.2). Catalysed by NAD(P)H dehydrogenase (quinone): wrbA.
Glutaminyl-tRNA <=> L-Glutamyl-tRNA(Gln). Glutaminyl-tRNA + L-Glutamate + Orthophosphate + ADP <=> L-Glutamyl-tRNA(Gln) + L-Glutamine + ATP + H2O (R03905, EC 6.3.5.7). Catalysed by aspartyl-tRNA(Asn)/glutamyl-tRNA(Gln) amidotransferase subunit A: gatA (HZT40_16075); aspartyl-tRNA(Asn)/glutamyl-tRNA(Gln) amidotransferase subunit B: gatB (HZT40_16070); aspartyl-tRNA(Asn)/glutamyl-tRNA(Gln) amidotransferase subunit C: gatC (HZT40_16065).
Selenohomocysteine <=> L-Selenomethionine. Selenohomocysteine + 5-Methyltetrahydropteroyltri-L-glutamate <=> L-Selenomethionine + Tetrahydropteroyltri-L-glutamate (R09365, EC 2.1.1.13). Catalysed by 5-methyltetrahydrofolate--homocysteine methyltransferase: metH.
L-Selenomethionine <=> Methaneselenol. L-Selenomethionine + H2O <=> Methaneselenol + Ammonia + 2-Oxobutanoate (R04770, EC 4.4.1.11). Catalysed by methionine-gamma-lyase: HZT40_20960.
L-Selenomethionine <=> Selenomethionyl-tRNA(Met). ATP + L-Selenomethionine + tRNA(Met) <=> AMP + Diphosphate + Selenomethionyl-tRNA(Met) (R04773, EC 6.1.1.10). Catalysed by methionyl-tRNA synthetase: metG (HZT40_05165).
Ethanol <=> Acetaldehyde. Ethanol + 2 Ferricytochrome c <=> 2 Ferrocytochrome c + Acetaldehyde + 2 H+ (R05198, EC 1.1.2.8). Catalysed by alcohol dehydrogenase (cytochrome c): HZT40_22070.
trans-3-Chloroallyl aldehyde <=> trans-3-Chloro-2-propene-1-ol. trans-3-Chloro-2-propene-1-ol + NAD+ <=> trans-3-Chloroallyl aldehyde + NADH + H+ (R05233, EC 1.1.1.1). Catalysed by S-(hydroxymethyl)glutathione dehydrogenase / alcohol dehydrogenase: HZT40_06350.
cis-3-Chloroallyl aldehyde <=> cis-3-Chloro-2-propene-1-ol. cis-3-Chloro-2-propene-1-ol + NAD+ <=> cis-3-Chloroallyl aldehyde + NADH + H+ (R05234, EC 1.1.1.1). Catalysed by S-(hydroxymethyl)glutathione dehydrogenase / alcohol dehydrogenase: HZT40_06350.
Chloroacetaldehyde <=> 2-Chloroethanol. 2-Chloroethanol + 2 Ferricytochrome c <=> Chloroacetaldehyde + 2 Ferrocytochrome c + 2 H+ (R05285, EC 1.1.2.8). Catalysed by alcohol dehydrogenase (cytochrome c): HZT40_22070.
4-Chlorocatechol <=> 5-Chloro-2-hydroxymuconic semialdehyde. 4-Chlorocatechol + Oxygen <=> 5-Chloro-2-hydroxymuconic semialdehyde (R05406, EC 1.13.11.2). Catalysed by catechol 2,3-dioxygenase: HZT40_03385.
(S)-2-Aminobutanoate <=> 2-Oxobutanoate. (S)-2-Aminobutanoate + 2-Oxoglutarate <=> 2-Oxobutanoate + L-Glutamate (R10991, EC 2.6.1.42). Catalysed by branched-chain amino acid aminotransferase: HZT40_17560, ilvE.
(S)-2-Aminobutanoate <=> gamma-L-Glutamyl-L-2-aminobutyrate. ATP + L-Glutamate + (S)-2-Aminobutanoate <=> ADP + Orthophosphate + gamma-L-Glutamyl-L-2-aminobutyrate (R10993, EC 6.3.2.2). Catalysed by glutamate---cysteine ligase: HZT40_21185.
gamma-L-Glutamyl-L-2-aminobutyrate <=> Ophthalmate. ATP + gamma-L-Glutamyl-L-2-aminobutyrate + Glycine <=> ADP + Orthophosphate + Ophthalmate (R10994, EC 6.3.2.3). Catalysed by glutathione synthase: gshB.
H. pylori KDO2-lipid IVA <=> Stearoyl-KDO2-lipid IVA. Octadecanoyl-[acyl-carrier protein] + H. pylori KDO2-lipid IVA <=> Stearoyl-KDO2-lipid IVA + Acyl-carrier protein (R12193, EC 2.3.1.-). Catalysed by Kdo2-lipid IVA lauroyltransferase/acyltransferase: lpxL, HZT40_22965.
Acyl-[acyl-carrier protein] + Malonyl-[acyl-carrier protein] <=> 3-Oxoacyl-[acyl-carrier protein] + CO2 + Acyl-carrier protein (R02768, EC 2.3.1.179). Catalysed by 3-oxoacyl-[acyl-carrier-protein] synthase II: fabF.

[Other genes on the map]
ccoN (HZT40_03835): cytochrome-c oxidase, cbb3-type subunit I [K00404; EC 7.1.1.9]
ccoN (HZT40_14190): cytochrome-c oxidase, cbb3-type subunit I [K00404; EC 7.1.1.9]
ccoO (HZT40_03840): cytochrome-c oxidase, cbb3-type subunit II [K00405]
ccoO (HZT40_14185): cytochrome-c oxidase, cbb3-type subunit II [K00405]
ccoP (HZT40_03850): cytochrome-c oxidase, cbb3-type subunit III [K00406]
ccoP (HZT40_14175): cytochrome-c oxidase, cbb3-type subunit III [K00406]
HZT40_03845: cbb3-type cytochrome c oxidase subunit 3 [K00407]
petA (HZT40_08180): ubiquinol-cytochrome c reductase iron-sulfur subunit [K00411; EC 7.1.1.8]
petA (HZT40_08755): ubiquinol-cytochrome c reductase iron-sulfur subunit [K00411; EC 7.1.1.8]
HZT40_08750: cytochrome b N-terminal domain-containing protein [K00412]
HZT40_08745: cytochrome c1 [K00413]
cydX (HZT40_08240): cytochrome bd-I oxidase subunit CydX [K00424; EC 7.1.1.7]
HZT40_16210: fatty acid desaturase [K00507; EC 1.14.19.1]
HZT40_15220: F0F1 ATP synthase subunit A [K02108]
atpB (HZT40_15450): F0F1 ATP synthase subunit A [K02108]
HZT40_15230: F0F1 ATP synthase subunit B [K02109]
HZT40_15440: F0F1 ATP synthase subunit B [K02109]
atpE (HZT40_15445): F0F1 ATP synthase subunit C [K02110]
HZT40_15235: alternate F1F0 ATPase, F1 subunit alpha [K02111; EC 7.1.2.2, 7.2.2.1]
atpA (HZT40_15430): F0F1 ATP synthase subunit alpha [K02111; EC 7.1.2.2, 7.2.2.1]
HZT40_15175: F0F1 ATP synthase subunit beta [K02112; EC 7.1.2.2, 7.2.2.1]
atpD (HZT40_15420): F0F1 ATP synthase subunit beta [K02112; EC 7.1.2.2, 7.2.2.1]
HZT40_15435: F0F1 ATP synthase subunit delta [K02113]
HZT40_15205: F0F1 ATP synthase subunit epsilon [K02114]
HZT40_15415: F0F1 ATP synthase subunit epsilon [K02114]
HZT40_15240: F0F1 ATP synthase subunit gamma [K02115]
atpG (HZT40_15425): F0F1 ATP synthase subunit gamma [K02115]
HZT40_10210: cytochrome c oxidase assembly protein [K02258]
HZT40_10260: cytochrome c oxidase assembly protein [K02258]
ctaD (HZT40_10215): cytochrome c oxidase subunit I [K02274; EC 7.1.1.9]
HZT40_10265: cytochrome c oxidase subunit 1 [K02274; EC 7.1.1.9]
coxB (HZT40_10220): cytochrome c oxidase subunit II [K02275; EC 7.1.1.9]
coxB (HZT40_10270): cytochrome c oxidase subunit II [K02275; EC 7.1.1.9]
HZT40_10205: cytochrome c oxidase subunit 3 [K02276; EC 7.1.1.9]
HZT40_10255: cytochrome c oxidase subunit 3 [K02276; EC 7.1.1.9]
HZT40_10915: cytochrome C oxidase subunit IV family protein [K02277; EC 7.1.1.9]
HZT40_19175: oxidoreductase [K02641; EC 1.18.1.2]
waaC (HZT40_18705): lipopolysaccharide heptosyltransferase I [K02841; EC 2.4.99.23]
waaF (HZT40_17550): lipopolysaccharide heptosyltransferase II [K02843; EC 2.4.99.24]
HZT40_11795: penicillin-binding protein 2 [K03587; EC 3.4.16.4]
mtgA (HZT40_04565): monofunctional biosynthetic peptidoglycan transglycosylase [K03814; EC 2.4.99.28]
mrcB (HZT40_01190): penicillin-binding protein 1B [K05365; EC 2.4.99.28, 3.4.16.4]
HZT40_12345: PBP1A family penicillin-binding protein [K05366; EC 2.4.99.28, 3.4.16.4]
pbpC (HZT40_01045): penicillin-binding protein 1C [K05367; EC 2.4.99.28]
pbpC (HZT40_05935): penicillin-binding protein 1C [K05367; EC 2.4.99.28]
HZT40_17240: D-alanyl-D-alanine carboxypeptidase [K07258; EC 3.4.16.4]
dacB (HZT40_00305): D-alanyl-D-alanine carboxypeptidase/D-alanyl-D-alanine-endopeptidase [K07259; EC 3.4.16.4, 3.4.21.-]
HZT40_20050: D-alanyl-D-alanine carboxypeptidase [K07259; EC 3.4.16.4, 3.4.21.-]
HZT40_05030: cache domain-containing protein [K08738]
HZT40_15150: c-type cytochrome [K08738]
HZT40_22165: c-type cytochrome [K08738]
HZT40_02350: hypothetical protein [K13687; EC 2.4.2.-]

[Modules complete in this genome]
Valine/isoleucine biosynthesis, pyruvate => valine / 2-oxobutanoate => isoleucine (M00019)
Cysteine biosynthesis, serine => cysteine (M00021)
Ornithine biosynthesis, glutamate => ornithine (M00028)
De novo purine biosynthesis, PRPP + glutamine => IMP (M00048)
Cytochrome c oxidase, cbb3-type (M00156)
beta-Oxidation, acyl-CoA synthesis (M00086)
Cytochrome bd ubiquinol oxidase (M00153)
Citrate cycle, first carbon oxidation, oxaloacetate => 2-oxoglutarate (M00010)
Glycolysis, core module involving three-carbon compounds (M00002)
Pentose phosphate pathway (Pentose phosphate cycle) (M00004)
PRPP biosynthesis, ribose-5P => PRPP (M00005)
Pentose phosphate pathway, oxidative phase, glucose-6P => ribulose-5P (M00006)
Glycolysis (Embden-Meyerhof pathway), glucose => pyruvate (M00001)
NAD biosynthesis, aspartate => quinolinate => NAD (M00115)
Glutathione biosynthesis, glutamate => glutathione (M00118)
Pentose phosphate pathway, non-oxidative phase, fructose-6P => ribose-5P (M00007)
Proline biosynthesis, glutamate => proline (M00015)
Threonine biosynthesis, aspartate => homoserine => threonine (M00018)
Coenzyme A biosynthesis, pantothenate => CoA (M00120)
Biotin biosynthesis, pimeloyl-ACP/CoA => biotin (M00123)
C5 isoprenoid biosynthesis, non-mevalonate pathway (M00096)
Cytochrome bc1 complex respiratory unit (M00151)
Cytochrome c oxidase, prokaryotes (M00155)
Benzene degradation, benzene => catechol (M00548)
UDP-Glc biosynthesis, Glc => UDP-Glc (M00549)
Glycine cleavage system (M00621)
Sulfur oxidation, SOX system, thiosulfate => sulfate (M00595)
Isoleucine biosynthesis, threonine => 2-oxobutanoate => isoleucine (M00570)
Catechol meta-cleavage, catechol => acetyl-CoA / 4-methylcatechol => propanoyl-CoA (M00569)
F-type ATPase, prokaryotes and chloroplasts (M00157)
Phosphate acetyltransferase-acetate kinase pathway, acetyl-CoA => acetate (M00579)
Leucine biosynthesis, 2-oxoisovalerate => 2-oxoisocaproate (M00432)
Fatty acid biosynthesis, elongation (M00083)
Dissimilatory sulfate reduction, sulfate => H2S (M00596)
Pyruvate oxidation, pyruvate => acetyl-CoA (M00307)
Phosphatidylcholine (PC) biosynthesis, PE => PC (M00091)
Phosphatidylethanolamine (PE) biosynthesis, PA => PS => PE (M00093)
CAM (Crassulacean acid metabolism), light (M00169)
Nitrogen fixation, nitrogen => ammonia (M00175)
Arginine biosynthesis, ornithine => arginine (M00844)
Siroheme biosynthesis, glutamyl-tRNA => siroheme (M00846)
Glycogen biosynthesis, glucose-1P => glycogen/starch (M00854)
Lipoic acid biosynthesis, plants and bacteria, octanoyl-ACP => dihydrolipoyl-E2/H (M00881)
Proline degradation, proline => glutamate (M00970)
GDP-L-Fuc biosynthesis, GDP-Man => GDP-L-Fuc (M01016)
UDP-GlcA/GalA biosynthesis, UDP-Glc => UDP-GlcA => UDP-GalA (M00999)
GDP-D-Rha4N biosynthesis, Fru-6P => GDP-D-Rha4N (M01006)
UDP-QuiNAc biosynthesis, UDP-GlcNAc => UDP-QuiNAc (M01009)
Sulfide oxidation, sulfide => sulfur (M00985)
GDP-Man biosynthesis, Fru-6P => GDP-Man (M01000)
GDP-6-deoxy-Tal biosynthesis, GDP-Man => GDP-6-deoxy-Tal (M01019)
